Lipopolysaccharide biosynthesis in Shigella sonnei Ss046
Subsystem of AGORA 1.03 Shigella sonnei Ss046, a genome-scale metabolic model of Shigella sonnei Ss046. It holds 30 reactions and 26 genes.

1. 3-deoxy-D-manno-octulosonic-acid 8-phosphate synthease, reversible
   D-Arabinose 5-phosphate + H2O + Phosphoenolpyruvate <=> 3-Deoxy-D-manno-octulosonate 8-phosphate + phosphate  (cytosol)
   Genes: g.720.peg.1342

2. 3-deoxy-manno-octulosonate-8-phosphatase, EC 3.1.3.45
   H2O + 3-Deoxy-D-manno-octulosonate 8-phosphate => 3-Deoxy-D-manno-2-octulosonate + phosphate  (cytosol)
   Genes: g.720.peg.3074

3. 3-deoxy-manno-octulosonate cytidylyltransferase, EC 2.7.7.38
   CTP + 3-Deoxy-D-manno-2-octulosonate => CMP-3-deoxy-D-manno-octulosonate + Diphosphate  (cytosol)
   Genes: g.720.peg.787 or (g.720.peg.1425 or g.720.peg.1945 or g.720.peg.1661)

4. 3-deoxy-D-manno-octulosonic acid transferase
   CMP-3-deoxy-D-manno-octulosonate + KDO-lipid IV(A) <=> CMP + H+ + KDO(2)-lipid IV(A)  (cytosol)
   Genes: g.720.peg.3839

5. Endotoxin Synthesis (lauroyl transferase), EC 2.3.1.241
   Dodecanoyl-ACP (n-C12:0ACP) + KDO(2)-lipid IV(A) => acyl carrier protein + KDO(2)-lipid IV(A) with laurate  (cytosol)
   Genes: g.720.peg.5191 or g.720.peg.2479 or g.720.peg.448 or g.720.peg.18

6. Endotoxin Synthesis (myristoyl transferase), EC 2.3.1.243
   KDO(2)-lipid IV(A) with laurate + Myristoyl-ACP (n-C14:0ACP) => acyl carrier protein + KDO(2)-lipid (A)  (cytosol)
   Genes: unknown gene

7. heptosyltransferase I (LPS core synthesis), EC 2.4
   ADP-L-glycero-D-manno-heptose + KDO(2)-lipid (A) => ADP + H+ + heptosyl-kdo2-lipidA  (cytosol)
   Genes: g.720.peg.3005

8. heptosyltransferase II (LPS core synthesis), EC 2
   ADP-L-glycero-D-manno-heptose + heptosyl-kdo2-lipidA => ADP + H+ + heptosyl-heptosyl-kdo2-lipidA  (cytosol)
   Genes: g.720.peg.3391

9. LPS heptose kinase I (LPS core synthesis)
   ATP + heptosyl-heptosyl-kdo2-lipidA => ADP + H+ + phospho-heptosyl-heptosyl-kdo2-lipidA  (cytosol)
   Genes: g.720.peg.3588

10. heptosyltransferase III (LPS core synthesis)
   ADP-L-glycero-D-manno-heptose + phospho-heptosyl-heptosyl-kdo2-lipidA => ADP + H+ + heptosyl-phospho-heptosyl-heptosyl-kdo2-lipidA  (cytosol)
   Genes: g.720.peg.3957

11. LPS heptose kinase II (LPS core synthesis)
   ATP + heptosyl-phospho-heptosyl-heptosyl-kdo2-lipidA => ADP + H+ + phospho-heptosyl-phospho-heptosyl-heptosyl-kdo2-lipidA  (cytosol)
   Genes: g.720.peg.3435

12. 3-deoxy-D-manno-octulosonic acid transferase III (LPS core biosynthesis)
   CMP-3-deoxy-D-manno-octulosonate + phospho-heptosyl-phospho-heptosyl-heptosyl-kdo2-lipidA => CMP + H+ + kdo-phospho-heptosyl-phospho-heptosyl-heptosyl-kdo2-lipidA  (cytosol)
   Genes: unknown gene

13. rhamnosyltransferase I (LPS core biosynthesis)
   dTDP-L-rhamnose + kdo-phospho-heptosyl-phospho-heptosyl-heptosyl-kdo2-lipidA => dTDP + H+ + inner core oligosaccharide lipid A (E coli)  (cytosol)
   Genes: unknown gene

14. glucosyltransferase I (LPS core synthesis)
   inner core oligosaccharide lipid A (E coli) + UDPglucose => glucosyl-inner core oligosaccharide lipid A + H+ + UDP  (cytosol)
   Genes: g.720.peg.3603

15. galactosyltransferase I (LPS core synthesis)
   glucosyl-inner core oligosaccharide lipid A + UDPglucose => galactosyl-glucosyl-inner core oligosaccharide lipid A + H+ + UDP  (cytosol)
   Genes: unknown gene

16. glucosyltransferase II (LPS core synthesis)
   galactosyl-glucosyl-inner core oligosaccharide lipid A + UDPglucose => glucosyl-galactosyl-glucosyl-inner core oligosaccharide lipid A + H+ + UDP  (cytosol)
   Genes: g.720.peg.3701

17. glucosyltransferase III (LPS core synthesis)
   glucosyl-galactosyl-glucosyl-inner core oligosaccharide lipid A + UDPglucose => glucosyl-glucosyl-galactosyl-glucosyl-inner core oligosaccharide lipid A + H+ + UDP  (cytosol)
   Genes: g.720.peg.3144

18. heptosyltransferase IV (LPS core synthesis), EC 2.4.1.56
   ADP-L-glycero-D-manno-heptose + glucosyl-glucosyl-galactosyl-glucosyl-inner core oligosaccharide lipid A => ADP + core oligosaccharide lipid A + H+  (cytosol)
   Genes: unknown gene

19. 3-deoxy-D-manno-octulosonic acid transferase, EC 2.4.99.12
   CMP-3-deoxy-D-manno-octulosonate + 2,3,23-Tetrakis(beta-hydroxymyristoyl)-D-glucosaminyl-1,6-beta-D-glucosamine 1,4-bisphosphate => CMP + H+ + KDO-lipid IV(A)  (cytosol)
   Genes: g.720.peg.3839

20. sedoheptulose 7-phosphate isomerase (reversible)
   Sedoheptulose 7-phosphate <=> D-Glycero-D-manno-heptose 7-phosphate  (cytosol)
   Genes: unknown gene

21. D-glycero-D-manno-heptose 7-phosphate kinase
   ATP + D-Glycero-D-manno-heptose 7-phosphate => ADP + D-Glycero-D-manno-heptose 1,7-bisphosphate + H+  (cytosol)
   Genes: unknown gene

22. D-glycero-D-manno-heptose 1,7-bisphosphate phosphatase
   D-Glycero-D-manno-heptose 1,7-bisphosphate + H2O => D-Glycero-D-manno-heptose 1-phosphate + phosphate  (cytosol)
   Genes: g.720.peg.1822

23. D-glycero-D-manno-hepose 1-phosphate adenyltransferase, EC 2.7.7.70
   ATP + D-Glycero-D-manno-heptose 1-phosphate + H+ => ADP-D-glycero-D-manno-heptose + Diphosphate  (cytosol)
   Genes: unknown gene

24. ADP-D-glycero-D-manno-heptose epimerase, EC 5.1.3.20
   ADP-D-glycero-D-manno-heptose => ADP-L-glycero-D-manno-heptose  (cytosol)
   Genes: g.720.peg.3272

25. dTDP-4-dehydrorhamnose reductase, reversible
   dTDP-4-dehydro-6-deoxy-L-mannose(2-) + H+ + NADPH <=> dTDP-L-rhamnose + NADP+  (cytosol)
   Genes: unknown gene

26. UDP-3-O-acetylglucosamine deacetylase, EC 3.5.1.108
   H2O + UDP-3-O-(3-hydroxytetradecanoyl)-N-acetylglucosamine => acetate + UDP-3-O-(3-hydroxytetradecanoyl)-D-glucosamine  (cytosol)
   Genes: g.720.peg.588

27. UDP-3-O-(3-hydroxymyristoyl)glucosamine acyltransferase, EC 2.3.1.191
   (R)-3-Hydroxytetradecanoyl-[acyl-carrier protein] + UDP-3-O-(3-hydroxytetradecanoyl)-D-glucosamine => acyl carrier protein + H+ + UDP-2,3-bis(3-hydroxytetradecanoyl)glucosamine  (cytosol)
   Genes: g.720.peg.1767

28. Lipid A disaccaride synthase, EC 2.4.1.182
   2,3-Bis(3-hydroxytetradecanoyl)-beta-D-glucosaminyl 1-phosphate + UDP-2,3-bis(3-hydroxytetradecanoyl)glucosamine => H+ + Lipid A Disaccharide + UDP  (cytosol)
   Genes: g.720.peg.1462

29. Tetraacyldisaccharide 4kinase, EC 2.7.1.130
   ATP + Lipid A Disaccharide => ADP + H+ + 2,3,23-Tetrakis(beta-hydroxymyristoyl)-D-glucosaminyl-1,6-beta-D-glucosamine 1,4-bisphosphate  (cytosol)
   Genes: g.720.peg.342

30. UDP-sugar hydrolase, EC 3.6.1.54
   H2O + UDP-2,3-bis(3-hydroxytetradecanoyl)glucosamine => 2 H+ + 2,3-Bis(3-hydroxytetradecanoyl)-beta-D-glucosaminyl 1-phosphate + UMP  (cytosol)
   Genes: g.720.peg.5673